Organism: Mus musculus
Category: Metabolic
Propagated by homology from PW042685

## Reactions
1. NADH + Dihydroxyacetone phosphate + Hydrogen Ion => NAD + Glycerol 3-phosphate; catalysed by Glycerol-3-phosphate dehydrogenase [NAD(+)], cytoplasmic (Gpd1)
2. Isodocosanoyl-CoA + Glycerol 3-phosphate => Coenzyme A + LPA(i-22:0/0:0); catalysed by Glycerol-3-phosphate acyltransferase 1, mitochondrial (Gpam)
3. Transport: LPA(i-22:0/0:0) [Mitochondrial Outer Membrane] => LPA(i-22:0/0:0) [Endoplasmic Reticulum Membrane]
4. Heptadecanoyl-CoA + LPA(i-22:0/0:0) => Coenzyme A + PA(i-22:0/17:0); catalysed by 1-acyl-sn-glycerol-3-phosphate acyltransferase beta (Agpat2)
5. Water + PA(i-22:0/17:0) => DG(i-22:0/17:0/0:0) + Phosphate; catalysed by Phosphatidate phosphatase LPIN1 (Lpin1)
6. Isotetracosanoyl-CoA + DG(i-22:0/17:0/0:0) => Coenzyme A + TG(i-22:0/17:0/i-24:0); catalysed by Diacylglycerol O-acyltransferase 1 (Dgat1)

## Linked pathways
Glycolysis via Dihydroxyacetone phosphate

## Proteins
Diacylglycerol O-acyltransferase 1 (Dgat1, Q9Z2A7); Glycerol-3-phosphate acyltransferase 1, mitochondrial (Gpam, Q61586); Phosphatidate phosphatase LPIN1 (Lpin1, Q91ZP3); 1-acyl-sn-glycerol-3-phosphate acyltransferase beta (Agpat2, Q8K3K7); Glycerol-3-phosphate dehydrogenase [NAD(+)], cytoplasmic (Gpd1, P13707)

## Metabolites
Coenzyme A; DG(i-22:0/17:0/0:0); Dihydroxyacetone phosphate; Glycerol 3-phosphate; Heptadecanoyl-CoA; Hydrogen Ion; Isodocosanoyl-CoA; Isotetracosanoyl-CoA; LPA(i-22:0/0:0); NAD; NADH; PA(i-22:0/17:0); Phosphate; TG(i-22:0/17:0/i-24:0); Water

## Summary
A triglyceride (TG, triacylglycerol, TAG, or triacylglyceride) is an ester derived from glycerol and three fatty acids. Triglycerides are the main constituents of body fat in humans and other animals, as well as vegetable fat. They are also present in the blood to enable the bidirectional transference of adipose fat and blood glucose from the liver, and are a major component of human skin oils (Wikipedia). De novo biosynthesis of triglycerides is also known as the phosphatidic acid pathway, and it is mainly associated with the liver and adipose tissue. All membrane-localized enzymes are coloured dark green in the image. First, dihydroxyacetone phosphate (or glycerone phosphate) from glycolysis is used by the cytosolic enzyme glycerol-3-phosphate dehydrogenase [NAD(+)] to synthesize sn-glycerol 3-phosphate. Second, the mitochondrial outer membrane enzyme glycerol-3-phosphate acyltransferase esterifies an acyl-group to the sn-1 position of sn-glycerol 3-phosphate to form 1-acyl-sn-glycerol 3-phosphate (lysophosphatidic acid or LPA). The next three steps are localized to the endoplasmic reticulum membrane. The enzyme 1-acyl-sn-glycerol-3-phosphate acyltransferase converts LPA into phosphatidic acid (1,2-diacyl-sn-glycerol 3-phosphate) by esterifying an acyl-group to the sn-2 position of the glycerol backbone. Next, magnesium-dependent phosphatidate phosphatase catalyzes the conversion of phosphatidic acid into diacylglycerol. Last, the enzyme diacylglycerol O-acyltransferase synthesizes triacylglycerol from diacylglycerol and a fatty acyl-CoA.

## References
PMID 8944226

Pathway: De Novo Triacylglycerol Biosynthesis TG(i-22:0/17:0/i-24:0) (SMP0104274, PW105314)